One subsystem of reduced_model_S15 (LewisLabUCSD/iCHO3K), a genome-scale metabolic model of an organism or community that the file does not name: 14 reactions and 21 genes.

1. GapFill-R01100
   h2o + lactose <=> d-glucose + d-galactose  (cytosol)
   Genes: Lct

2. galactokinase
   atp c10h12n5o13p3 + d-galactose => proton + adp c10h12n5o10p2 + alpha-d-galactose 1-phosphate  (cytosol)
   Genes: Galk1 or Galk2

3. BiGGRxn35, EC 2.7.7.10, 2.7.7.64
   proton + Uridine 5'-triphosphate + alpha-d-galactose 1-phosphate <=> diphosphate + udpgalactose  (cytosol)
   Genes: Galt

4. UDPglucose 4-epimerase, EC 5.1.3.2
   udpglucose <=> udpgalactose  (cytosol)
   Genes: Gale or LOC100759306

5. UDPglucose--hexose-1-phosphate uridylyltransferase, EC 2.7.7.12
   udpglucose + alpha-d-galactose 1-phosphate <=> d-glucose 1-phosphate + udpgalactose  (cytosol)
   Genes: Galt

6. UTP-glucose-1-phosphate uridylyltransferase
   proton + Uridine 5'-triphosphate + d-glucose 1-phosphate <=> diphosphate + udpglucose  (cytosol)
   Genes: Ugp2

7. D-Galactose:NADP+ 1-oxidoreductase, EC 1.1.1.21
   proton + nicotinamide adenine dinucleotide phosphate - reduced + d-galactose <=> nicotinamide adenine dinucleotide phosphate + galactitol  (cytosol)
   Genes: Akr1b1 or Akr1b8 or Akr1a1

8. Ketohexokinase
   atp c10h12n5o13p3 + d-tagatose => proton + adp c10h12n5o10p2 + d-tagatofuranose 6-phosphate(2-)  (cytosol)
   Genes: Khk

9. Fructose-Bisphosphate Aldolase
   d-tagatofuranose 6-phosphate(2-) <=> dihydroxyacetone phosphate + d-glyceraldehyde  (cytosol)
   Genes: Aldoc or Aldob or Aldoa

10. D-Tagatose 1-Phosphate D-Glyceraldehyde-3-Phosphate-Lyase
   d-tagatose 1-phosphate <=> dihydroxyacetone phosphate + d-glyceraldehyde  (cytosol)
   Genes: Aldob

11. ketohexokinase (D-tagatose)
   atp c10h12n5o13p3 + d-tagatose => proton + adp c10h12n5o10p2 + d-tagatose 1-phosphate  (cytosol)
   Genes: Khk

12. b-galactosidase, extracellular, EC 3.2.1.108, 3.2.1.23
   h2o + lactose c12h22o11 => d-galactose + d-glucose  (extracellular space)
   Genes: Lct or Glb1

13. b-galactosidase,lysosomal, EC 3.2.1.108, 3.2.1.23
   h2o + lactose => d-galactose + d-glucose  (lysosome)
   Genes: (Ctsa and Glb1 and Galns and Neu1) or (Ctsa and Glb1)

14. UDPgalactose:D-glucose 4-beta-D-galactosyltransferase, Golgi apparatus, EC 2.4.1.22
   udpgalactose + d-glucose => proton + udp c9h11n2o12p2 + lactose c12h22o11  (Golgi apparatus)
   Genes: (B4galt1 and Lalba) or (B4galt2 and Lalba)

Subsystem: GALACTOSE METABOLISM